One subsystem of LPlantarum (Anna-cell/mimeco), a genome-scale metabolic model of an organism or community that the file does not name: 3 reactions and 1 gene.

1. rxn04674, EC 2.1.1.163
   S-Adenosyl-L-methionine + Demethylphylloquinone => H+ + S-Adenosyl-homocysteine + Vitamin K1  (cytosol)
   Genes: WP_003645523.1

2. S-adenosylmethione:2-demthylmenaquinole methyltransferase (menaquinone 8), EC 2.1.1.163
   S-Adenosyl-L-methionine + 2-Demethylmenaquinol 8 => H+ + S-Adenosyl-homocysteine + Menaquinol 8  (cytosol)
   Genes: WP_003645523.1

3. RXN-9220, EC 2.1.1.163
   S-Adenosyl-L-methionine + 2-[(2E,6E,10E,14E,18E)-3,7,11,15,19,23-hexamethyltetracosa-2,6,10,14,18,22-hexaen-1-yl]naphthalene-1,4-diol => H+ + S-Adenosyl-homocysteine + Menaquinol6  (cytosol)
   Genes: WP_003645523.1

Subsystem: menaquinol-12 biosynthesis